Valine, leucine, and isoleucine metabolism in Streptococcus agalactiae str Gottschalk 998A
Subsystem of AGORA2 Streptococcus agalactiae str Gottschalk 998A, a genome-scale metabolic model of Streptococcus agalactiae str Gottschalk 998A, version 2.01. It holds 12 reactions and 6 genes.

- H+ + 2 Pyruvate -> (S)-2-Acetolactate + CO2 in the cytosol. acetolactate synthase (EC 2.2.1.6), encoded by alsS.
- H+ + Pyruvate + Thiamine diphosphate -> CO2 + Hydroxy ethyl Thiamin diphosphate in the cytosol. pyruvatethiamin diphosphate acetaldehydetransferase (EC 2.2.1.6), encoded by SAG0215_RS118935 or alsS.
- 3-hydroxy-2-methylpropanoate + NAD+ -> 2-methyl-3-oxopropanoate + H+ + NADH in the cytosol. 3 hydroxyisobutyrate dehydrogenase (EC 1.1.1.31), encoded by SAG0215_RS112870.
- 2-Oxoglutarate + L-isoleucine <-> 3-methyl-2-oxopentanoate + L-glutamate in the cytosol. Isoleucine Transaminase (EC 2.6.1.42), encoded by 1105241.3.204_18.peg.
- 3-methyl-2-oxopentanoate + CoA + NAD+ -> 2-methylbutanoyl-CoA(4-) + CO2 + NADH in the cytosol. 2-oxoisovalerate dehydrogenase (acylating; 3-methyl-2-oxopentanoate) (EC 1.2.1.25), no gene assigned.
- 2-Oxoglutarate + L-leucine <-> 4-methyl-2-oxopentanoate + L-glutamate in the cytosol. Leucine Transaminase (EC 2.6.1.42, 2.6.1.6, 2.6.1.67), encoded by 1105241.3.204_18.peg.
- 4-methyl-2-oxopentanoate + CoA + NAD+ <-> CO2 + Isovaleryl-CoA + NADH in the cytosol. 2-oxoisovalerate dehydrogenase (acylating; 4-methyl-2-oxopentaoate) (EC 1.2.1.25), no gene assigned.
- 2-Oxoglutarate + L-valine <-> 3-methyl-2-oxobutanoate + L-glutamate in the cytosol. Valine Transaminase (EC 2.6.1.42, 2.6.1.6), encoded by 1105241.3.204_18.peg.
- (S)-2-Aceto-2-hydroxybutanoate + H+ + NADPH <-> (R)-2,3-Dihydroxy-3-methylpentanoate + NADP+ in the cytosol. ketol-acid reductoisomerase (2-Acetolactate) (EC 1.1.1.86), no gene assigned.
- (R)-2,3-Dihydroxy-3-methylpentanoate -> 3-methyl-2-oxopentanoate + H2O in the cytosol. Dihydroxy-acid dehydratase (2,3-dihydroxy-3-methylpentanoate) (EC 4.2.1.9), no gene assigned.
- 2-methylacetoacetyl-CoA(4-) + CoA -> Acetyl-CoA + Propanoyl-CoA in the cytosol. 2-Methylacetyl-CoA thiolase (EC 2.3.1.16), encoded by SAG0215_RS113960.
- L-erythro-3-Methylmalyl-CoA <-> H2O + H+ + Mesaconyl-CoA in the cytosol. (2R,3S)-2-methylmalyl-CoA hydro-lyase (2-methylfumaryl-CoA-forming), encoded by WP_000667365.1.

Genes: alsS, SAG0215_RS118935, SAG0215_RS112870, 1105241.3.204_18.peg, SAG0215_RS113960, WP_000667365.1